Cardiolipin Biosynthesis CL(12:0/16:0/i-17:0/21:0) (SMP0190804)

Organism: Homo sapiens
Category: Metabolite Pathway / Metabolic

Summary:
Cardiolipin (CL) is an important component of the inner mitochondrial membrane where it constitutes about 20% of the total lipid composition. It is essential for the optimal function of numerous enzymes that are involved in mitochondrial energy metabolism (Wikipedia). Cardiolipin biosynthesis occurs mainly in the mitochondria, but there also exists an alternative synthesis route for CDP-diacylglycerol that takes place in the endoplasmic reticulum. This second route may supplement this pathway. All membrane-localized enzymes are coloured dark green in the image. First, dihydroxyacetone phosphate (or glycerone phosphate) from glycolysis is used by the cytosolic enzyme glycerol-3-phosphate dehydrogenase [NAD(+)] to synthesize sn-glycerol 3-phosphate. Second, the mitochondrial outer membrane enzyme glycerol-3-phosphate acyltransferase esterifies an acyl-group to the sn-1 position of sn-glycerol 3-phosphate to form 1-acyl-sn-glycerol 3-phosphate (lysophosphatidic acid or LPA). Third, the enzyme 1-acyl-sn-glycerol-3-phosphate acyltransferase converts LPA into phosphatidic acid (PA or 1,2-diacyl-sn-glycerol 3-phosphate) by esterifying an acyl-group to the sn-2 position of the glycerol backbone. PA is then transferred to the inner mitochondrial membrane to continue cardiolipin synthesis. Fourth, magnesium-dependent phosphatidate cytidylyltransferase catalyzes the conversion of PA into CDP-diacylglycerol. Fifth, CDP-diacylglycerol--glycerol-3-phosphate 3-phosphatidyltransferase synthesizes phosphatidylglycerophosphate (PGP). Sixth, phosphatidylglycerophosphatase and protein-tyrosine phosphatase dephosphorylates PGP to form phosphatidylglycerol (PG). Last, cardiolipin synthase catalyzes the synthesis of cardiolipin by transferring a phosphatidyl group from a second CDP-diacylglycerol to PG. It requires a divalent metal cation cofactor.

References:
PMID 16678169, PMID 21173190, PMID 22409430, PMID 18238778, PMID 24549054, PMID 7772607, PMID 14702039, PMID 17974005